Fatty acid elongation in Levilactobacillus koreensis
Subsystem of KBase model GCF_001050435.1, a genome-scale metabolic model of Levilactobacillus koreensis. It holds 12 reactions and 3 genes.
The model file names no subsystems; reactions are grouped by the subsystem or pathway that their identifiers have in BiGG, VMH, KEGG or MetaCyc, so a group may be only a fragment of its pathway.

1. (S)-3-Hydroxyhexadecanoyl-CoA:NAD+ oxidoreductase (rxn03239_c0), EC 1.1.1.211, 1.1.1.35
   NAD + (S)-3-Hydroxyhexadecanoyl-CoA ⇌ NADH + H+ + 3-Oxopalmitoyl-CoA  (cytosol)
   Genes: ABN16_RS01825 and ABN16_RS06725

2. myristoyl-CoA:acetylCoA C-myristoyltransferase (rxn02804_c0), EC 2.3.1.155, 2.3.1.16
   Acetyl-CoA + Myristoyl-CoA ⇌ CoA + 3-Oxopalmitoyl-CoA  (cytosol)
   Genes: ABN16_RS05925

3. Hexanoyl-CoA:acetyl-CoA C-acyltransferase (rxn03248_c0), EC 2.3.1.16
   Acetyl-CoA + Hexanoyl-CoA ⇌ CoA + 3-Oxooctanoyl-CoA  (cytosol)
   Genes: ABN16_RS05925

4. (S)-Hydroxyoctanoyl-CoA:NAD+ oxidoreductase (rxn03246_c0), EC 1.1.1.211, 1.1.1.35
   NAD + (S)-Hydroxyoctanoyl-CoA ⇌ NADH + H+ + 3-Oxooctanoyl-CoA  (cytosol)
   Genes: ABN16_RS01825 and ABN16_RS06725

5. (S)-3-Hydroxytetradecanoyl-CoA:NAD+ oxidoreductase (rxn06777_c0), EC 1.1.1.211, 1.1.1.35
   NAD + (S)-3-Hydroxytetradecanoyl-CoA ⇌ NADH + H+ + 3-Oxotetradecanoyl-CoA  (cytosol)
   Genes: ABN16_RS01825 and ABN16_RS06725

6. Lauroyl-CoA:acetyl-CoA C-acyltransferase (rxn06510_c0), EC 2.3.1.16
   Acetyl-CoA + Lauroyl-CoA ⇌ CoA + 3-Oxotetradecanoyl-CoA  (cytosol)
   Genes: ABN16_RS05925

7. (S)-Hydroxydecanoyl-CoA:NAD+ oxidoreductase (rxn03244_c0), EC 1.1.1.211, 1.1.1.35
   NAD + (S)-Hydroxydecanoyl-CoA ⇌ NADH + H+ + 3-Oxodecanoyl-CoA  (cytosol)
   Genes: ABN16_RS01825 and ABN16_RS06725

8. Octanoyl-CoA:acetyl-CoA C-acyltransferase (rxn02680_c0), EC 2.3.1.16
   Acetyl-CoA + Octanoyl-CoA ⇌ CoA + 3-Oxodecanoyl-CoA  (cytosol)
   Genes: ABN16_RS05925

9. Decanoyl-CoA:acetyl-CoA C-acyltransferase (rxn03243_c0), EC 2.3.1.16
   Acetyl-CoA + Decanoyl-CoA ⇌ CoA + 3-Oxododecanoyl-CoA  (cytosol)
   Genes: ABN16_RS05925

10. (S)-3-Hydroxydodecanoyl-CoA:NAD+ oxidoreductase (rxn03242_c0), EC 1.1.1.211, 1.1.1.35
   NAD + (S)-3-Hydroxydodecanoyl-CoA ⇌ NADH + H+ + 3-Oxododecanoyl-CoA  (cytosol)
   Genes: ABN16_RS01825 and ABN16_RS06725

11. (S)-Hydroxyhexanoyl-CoA:NAD+ oxidoreductase (rxn03249_c0), EC 1.1.1.211, 1.1.1.35
   NAD + (S)-Hydroxyhexanoyl-CoA ⇌ NADH + H+ + 3-Oxohexanoyl-CoA  (cytosol)
   Genes: ABN16_RS01825 and ABN16_RS06725

12. butanoyl-CoA:acetyl-CoA C-butanoyltransferase (rxn00874_c0), EC 2.3.1.16, 2.3.1.9
   Acetyl-CoA + Butyryl-CoA ⇌ CoA + 3-Oxohexanoyl-CoA  (cytosol)
   Genes: ABN16_RS05925 or ABN16_RS05925

Genes: ABN16_RS01825, ABN16_RS06725, ABN16_RS05925